One subsystem of SRR9220221.asm1 (Gibbons-Lab/2021_microbiome_course_data), a genome-scale metabolic model of an organism or community that the file does not name: 6 reactions and 4 genes.
The model file names no subsystems; reactions are grouped by the subsystem or pathway that their identifiers have in BiGG, VMH, KEGG or MetaCyc, so a group may be only a fragment of its pathway.

reaction | equation | compartment | EC | gene rule | PMID
MECDPDH4E | 2-C-methyl-D-erythritol 2,4-cyclodiphosphate + Reduced ferredoxin + H+ <=> Oxidized ferredoxin + 1-hydroxy-2-methyl-2-(E)-butenyl 4-diphosphate + H2O | cytosol | - | k141_140_62 | -
1-hydroxy-2-methyl-2-(E)-butenyl 4-diphosphate reductase (dmpp) | 1-hydroxy-2-methyl-2-(E)-butenyl 4-diphosphate + H+ + NADPH => Dimethylallyl diphosphate + H2O + NADP+ | cytosol | 1.17.1.2 | k141_273_82 | -
1-hydroxy-2-methyl-2-(E)-butenyl 4-diphosphate reductase (ipdp) | 1-hydroxy-2-methyl-2-(E)-butenyl 4-diphosphate + H+ + NADPH => H2O + Isopentenyl diphosphate + NADP+ | cytosol | 1.17.1.2 | k141_273_82 | -
Geranylgeranyltranstransferase | Geranylgeranyl diphosphate + Isopentenyl diphosphate => All trans Pentaprenyl diphosphate + Diphosphate | cytosol | 2.5.1.81 | k141_100_26 or k141_72_36 | -
Trans pentaprenyltranstransferase | Isopentenyl diphosphate + All trans Pentaprenyl diphosphate => All trans Hexaprenyl diphosphate + Diphosphate | cytosol | 2.5.1.- | k141_72_36 | -
2C-methyl-D-erythritol 2,4 cyclodiphosphate dehydratase | 2-C-methyl-D-erythritol 2,4-cyclodiphosphate + NADPH => 1-hydroxy-2-methyl-2-(E)-butenyl 4-diphosphate + H2O + NADP+ | cytosol | - | k141_140_62 | -

Subsystem: Terpenoid backbone biosynthesis